model_updatedBiggDatabase (BioSystemsUM/bit-analysis): Reactions with no subsystem (part 2 of 4)
Organism: an organism or community that the file does not name
599 reactions and 320 genes.

- ser L c L-Serine + 3ig3p c C'-(3-Indolyl)-glycerol 3-phosphate -> g3p c Glyceraldehyde 3-phosphate + trp L c L-Tryptophan + h2o c H2O H2O in the cytosol. 3ig3p c+ser L c→g3p c+h2o c+trp L c (EC 4.2.1.20), encoded by WP_014608624 and WP_014608623.
- fdp c D-Fructose 1,6-bisphosphate <-> g3p c Glyceraldehyde 3-phosphate + dhap c Dihydroxyacetone phosphate in the cytosol. fdp c⇌dhap c+g3p c (EC 4.1.2.13), encoded by WP_014608782.
- s17bp c Sedoheptulose 1,7-bisphosphate <-> dhap c Dihydroxyacetone phosphate + e4p c D-Erythrose 4-phosphate in the cytosol. s17bp c⇌dhap c+e4p c (EC 4.1.2.13), encoded by WP_014608782.
- h c H+ + nadh c Nicotinamide adenine dinucleotide - reduced + dhap c Dihydroxyacetone phosphate -> glyc3p c Glycerol 3-phosphate + nad c Nicotinamide adenine dinucleotide in the cytosol. dhap c+h c+nadh c→glyc3p c+nad c (EC 1.1.1.94, 1.1.1.8), encoded by WP_011226601.
- glyc3p c Glycerol 3-phosphate + cdpdddecg c CDP-1,2-didodecanoylglycerol -> h c H+ + cmp c CMP C9H12N3O8P + pgp120 c Phosphatidylglycerophosphate (didodecanoyl, n-C12:0) in the cytosol. cdpdddecg c+glyc3p c→cmp c+h c+pgp120 c (EC 2.7.8.5), encoded by WP_002947777.
- cmp c CMP C9H12N3O8P + h2o c H2O H2O -> pi c Phosphate + cytd c Cytidine in the cytosol. cmp c+h2o c→cytd c+pi c (EC 3.1.3.5, 3.1.3.91), encoded by WP_082321149.
- cytd c Cytidine + itp c ITP C10H11N4O14P3 -> h c H+ + idp c IDP C10H11N4O11P2 + cmp c CMP C9H12N3O8P in the cytosol. cytd c+itp c→cmp c+h c+idp c (EC 2.7.1.48), encoded by WP_002946476.
- cmp c CMP C9H12N3O8P + atp c ATP C10H12N5O13P3 <-> adp c ADP C10H12N5O10P2 + cdp c CDP C9H12N3O11P2 in the cytosol. atp c+cmp c⇌adp c+cdp c (EC 2.7.4.25, 2.7.4.14), encoded by WP_014621653.
- cdp c CDP C9H12N3O11P2 + trdrd c Reduced thioredoxin -> dcdp c DCDP C9H12N3O10P2 + trdox c Oxidized thioredoxin + h2o c H2O H2O in the cytosol. cdp c+trdrd c→dcdp c+h2o c+trdox c (EC 1.17.4.1), encoded by WP_014621730 and WP_002946459.
- dcmp c DCMP C9H12N3O7P + atp c ATP C10H12N5O13P3 <-> adp c ADP C10H12N5O10P2 + dcdp c DCDP C9H12N3O10P2 in the cytosol. atp c+dcmp c⇌adp c+dcdp c (EC 2.7.4.25, 2.7.4.14, 2.7.4.13), encoded by WP_014621653.
- dcdp c DCDP C9H12N3O10P2 + atp c ATP C10H12N5O13P3 <-> adp c ADP C10H12N5O10P2 + dctp c DCTP C9H12N3O13P3 in the cytosol. atp c+dcdp c⇌adp c+dctp c (EC 2.7.4.6), encoded by WP_002952136 or WP_002947909.
- dctp c DCTP C9H12N3O13P3 + h2o c H2O H2O -> dcmp c DCMP C9H12N3O7P + h c H+ + ppi c Diphosphate in the cytosol. dctp c+h2o c→dcmp c+h c+ppi c (EC 3.6.1.9, 3.6.1.12, 3.6.1.65), encoded by WP_014621389.
- dcmp c DCMP C9H12N3O7P + h2o c H2O H2O -> dump c DUMP C9H11N2O8P + nh3 c Ammonia in the cytosol. dcmp c+h2o c→dump c+nh3 c, encoded by WP_002951893.
- mlthf c 5,10-Methylenetetrahydrofolate + dump c DUMP C9H11N2O8P -> dtmp c DTMP C10H13N2O8P + dhf c 7,8-Dihydrofolate in the cytosol. dump c+mlthf c→dhf c+dtmp c (EC 2.1.1.45), encoded by WP_014621335.
- mlthf c 5,10-Methylenetetrahydrofolate + dump c DUMP C9H11N2O8P <-> dtmp c DTMP C10H13N2O8P + dhf c 7,8-Dihydrofolate in the cytosol. dump c+mlthf c⇌dhf c+dtmp c (EC 2.1.1.45), encoded by WP_014621335.
- dtmp c DTMP C10H13N2O8P + atp c ATP C10H12N5O13P3 <-> adp c ADP C10H12N5O10P2 + dtdp c DTDP C10H13N2O11P2 in the cytosol. atp c+dtmp c⇌adp c+dtdp c (EC 2.7.4.9, 2.7.4.12, 2.7.4.13), encoded by WP_002946312.
- dtdp c DTDP C10H13N2O11P2 + atp c ATP C10H12N5O13P3 <-> adp c ADP C10H12N5O10P2 + dttp c DTTP C10H13N2O14P3 in the cytosol. atp c+dtdp c⇌adp c+dttp c (EC 2.7.4.6), encoded by WP_002952136 or WP_002947909.
- h c H+ + g1p c D-Glucose 1-phosphate + dttp c DTTP C10H13N2O14P3 -> ppi c Diphosphate + dtdpglu c DTDPglucose in the cytosol. dttp c+g1p c+h c→dtdpglu c+ppi c (EC 2.7.7.24), encoded by WP_011681286.
- dtdpglu c DTDPglucose -> dtdp4d6dg c DTDP-4-dehydro-6-deoxy-D-glucose + h2o c H2O H2O in the cytosol. dtdpglu c→dtdp4d6dg c+h2o c (EC 4.2.1.46), encoded by WP_011681394 or WP_002947383.
- dtdp4d6dg c DTDP-4-dehydro-6-deoxy-D-glucose -> dtdp4d6dm c DTDP-4-dehydro-6-deoxy-L-mannose in the cytosol. dtdp4d6dg c→dtdp4d6dm c (EC 5.1.3.13), encoded by WP_011226149.
- h c H+ + nac c Nicotinate + prpp c 5-Phospho-alpha-D-ribose 1-diphosphate <-> nicrnt c Nicotinate D-ribonucleotide + ppi c Diphosphate in the cytosol. h c+nac c+prpp c⇌nicrnt c+ppi c (EC 2.4.2.11), encoded by WP_014621122.
- nicrnt c Nicotinate D-ribonucleotide + h2o c H2O H2O -> pi c Phosphate + nicrns c Nicotinate D-ribonucleoside in the cytosol. h2o c+nicrnt c→pi c+nicrns c (EC 3.1.3.5), encoded by WP_082321149.
- pi c Phosphate + bglycogen c Branching glycogen -> g1p c D-Glucose 1-phosphate in the cytosol. bglycogen c+pi c→g1p c (EC 2.4.1.1), encoded by WP_014621576.
- pi c Phosphate + malthx c Maltohexaose <-> g1p c D-Glucose 1-phosphate + maltpt c Maltopentaose in the cytosol. malthx c+pi c⇌g1p c+maltpt c (EC 2.4.1.1), encoded by WP_014621576.
- pi c Phosphate + maltpt c Maltopentaose <-> maltttr c Maltotetraose + g1p c D-Glucose 1-phosphate in the cytosol. maltpt c+pi c⇌g1p c+maltttr c (EC 2.4.1.1), encoded by WP_014621576.
- pi c Phosphate + malthp c Maltoheptaose <-> g1p c D-Glucose 1-phosphate + malthx c Maltohexaose in the cytosol. malthp c+pi c⇌g1p c+malthx c (EC 2.4.1.1), encoded by WP_014621576.
- g1p c D-Glucose 1-phosphate <-> g6p c D-Glucose 6-phosphate in the cytosol. g1p c⇌g6p c (EC 5.4.2.8, 5.4.2.5, 5.4.2.2), encoded by WP_011226155.
- g6p c D-Glucose 6-phosphate -> g6p B c Beta D glucose 6 phosphate C6H11O9P in the cytosol. g6p c→g6p B c (EC 5.3.1.9, 5.1.3.15), encoded by WP_014621107.
- g6p c D-Glucose 6-phosphate <-> f6p c D-Fructose 6-phosphate in the cytosol. g6p c⇌f6p c (EC 5.3.1.9), encoded by WP_014621107.
- f6p c D-Fructose 6-phosphate + gln L c L-Glutamine -> gam6p c D-Glucosamine 6-phosphate + glu L c L-Glutamate in the cytosol. f6p c+gln L c→gam6p c+glu L c (EC 2.6.1.16), encoded by WP_014621492.
- gam6p c D-Glucosamine 6-phosphate + h2o c H2O H2O -> f6p c D-Fructose 6-phosphate + nh4 c Ammonium in the cytosol. gam6p c+h2o c→f6p c+nh4 c (EC 3.5.99.6), encoded by WP_041829023.
- atp c ATP C10H12N5O13P3 + f6p c D-Fructose 6-phosphate -> adp c ADP C10H12N5O10P2 + h c H+ + fdp c D-Fructose 1,6-bisphosphate in the cytosol. atp c+f6p c→adp c+fdp c+h c (EC 2.7.1.11), encoded by WP_011681243 or WP_014608013.
- fdp c D-Fructose 1,6-bisphosphate + h2o c H2O H2O -> pi c Phosphate + f6p c D-Fructose 6-phosphate in the cytosol. fdp c+h2o c→f6p c+pi c (EC 3.1.3.11), encoded by WP_011681130.
- nad c Nicotinamide adenine dinucleotide + sbt6p c D-Sorbitol 6-phosphate <-> h c H+ + nadh c Nicotinamide adenine dinucleotide - reduced + f6p c D-Fructose 6-phosphate in the cytosol. nad c+sbt6p c⇌f6p c+h c+nadh c (EC 1.1.1.140), encoded by WP_002949780.
- xu5p D c D-Xylulose 5-phosphate + e4p c D-Erythrose 4-phosphate <-> g3p c Glyceraldehyde 3-phosphate + f6p c D-Fructose 6-phosphate in the cytosol. e4p c+xu5p D c⇌f6p c+g3p c (EC 2.2.1.1), encoded by WP_011680734.
- man6p c D-Mannose 6-phosphate <-> f6p c D-Fructose 6-phosphate in the cytosol. man6p c⇌f6p c (EC 5.3.1.8), encoded by WP_011226534.
- h c H+ + malACP c Malonyl-[acyl-carrier protein] + cdec3eACP c Cis-dec-3-enoyl-[acyl-carrier protein] (n-C10:1) -> co2 c CO2 CO2 + ACP c Acyl carrier protein + 3ocddec5eACP c 3-oxo-cis-dodec-5-enoyl-[acyl-carrier protein] in the cytosol. cdec3eACP c+h c+malACP c→3ocddec5eACP c+ACP c+co2 c (EC 2.3.1.41), encoded by WP_011680782.
- h c H+ + nadph c Nicotinamide adenine dinucleotide phosphate - reduced + 3ocddec5eACP c 3-oxo-cis-dodec-5-enoyl-[acyl-carrier protein] -> nadp c Nicotinamide adenine dinucleotide phosphate + 3hcddec5eACP c (R)-3-hydroxy-cis-dodec-5-enoyl-[acyl-carrier protein] in the cytosol. 3ocddec5eACP c+h c+nadph c→3hcddec5eACP c+nadp c (EC 1.1.1.100), encoded by WP_014621399 or WP_002949780.
- 3hcddec5eACP c (R)-3-hydroxy-cis-dodec-5-enoyl-[acyl-carrier protein] -> t3c5ddeceACP c Trans-3-cis-5-dodecenoyl-[acyl-carrier protein] + h2o c H2O H2O in the cytosol. 3hcddec5eACP c→h2o c+t3c5ddeceACP c (EC 4.2.1.61), encoded by WP_002885470.
- dhor S c (S)-Dihydroorotate + h2o c H2O H2O <-> h c H+ + cbasp c N-Carbamoyl-L-aspartate in the cytosol. dhor S c+h2o c⇌cbasp c+h c (EC 3.5.2.3), encoded by WP_014621598.
- h c H+ + malACP c Malonyl-[acyl-carrier protein] + myrsACP c Myristoyl-ACP (n-C14:0ACP) -> co2 c CO2 CO2 + 3opalmACP c 3-Oxohexadecanoyl-[acyl-carrier protein] + ACP c Acyl carrier protein in the cytosol. h c+malACP c+myrsACP c→3opalmACP c+ACP c+co2 c (EC 2.3.1.86), encoded by WP_011680782.
- 2 h c H+ + 2 nadph c Nicotinamide adenine dinucleotide phosphate - reduced + hmgcoa c Hydroxymethylglutaryl CoA C27H39N7O20P3S -> 2 nadp c Nicotinamide adenine dinucleotide phosphate + mev R c R Mevalonate C6H11O4 + coa c Coenzyme A in the cytosol. coa c+2.0nadp c+mev R c←2.0h c+2.0nadph c+hmgcoa c (EC 1.1.1.34), encoded by WP_014621334.
- accoa c Acetyl-CoA + thdp c 2,3,4,5-Tetrahydrodipicolinate + h2o c H2O H2O <-> coa c Coenzyme A + acamoxm c N Acetyl L 2 amino 6 oxopimelate C9H11NO6 in the cytosol. accoa c+h2o c+thdp c⇌coa c+acamoxm c (EC 2.3.1.89), encoded by WP_002951996.
- accoa c Acetyl-CoA + hom L c L-Homoserine <-> achms c O Acetyl L homoserine C6H11NO4 + coa c Coenzyme A in the cytosol. accoa c+hom L c⇌coa c+achms c (EC 2.3.1.31), encoded by WP_011681256.
- achms c O Acetyl L homoserine C6H11NO4 + h2s c Hydrogen sulfide -> ac c Acetate + h c H+ + hcys L c L-Homocysteine in the cytosol. h2s c+achms c→ac c+h c+hcys L c (EC 2.5.1.49), encoded by WP_011681066 or WP_002946733 or WP_014621566.
- h c H+ + hexacp c Hexanoyl acyl carrier protein + malacp_c_Malonyl acyl carrier protein -> co2 c CO2 CO2 + 3oxocacp c 3 Oxooctanoyl acyl carrier protein + acp c Acyl carrier Protein in the cytosol. h c+hexacp c+malacp c→co2 c+3oxocacp c+acp c, encoded by WP_011680782.
- h c H+ + nadph c Nicotinamide adenine dinucleotide phosphate - reduced + 3oxocacp c 3 Oxooctanoyl acyl carrier protein -> nadp c Nicotinamide adenine dinucleotide phosphate + 3hocacp c 3 Hydroxyoctanoyl acyl carrier protein in the cytosol. h c+nadph c+3oxocacp c→nadp c+3hocacp c, encoded by WP_002949780.
- 3hocacp c 3 Hydroxyoctanoyl acyl carrier protein -> 2toceacp c Trans Oct 2 enoyl acp + h2o c H2O H2O in the cytosol. 3hocacp c→h2o c+2toceacp c, encoded by WP_002885470.
- 2 h c H+ + nadph c Nicotinamide adenine dinucleotide phosphate - reduced + mlthf c 5,10-Methylenetetrahydrofolate -> nadp c Nicotinamide adenine dinucleotide phosphate + 5mthf c 5-Methyltetrahydrofolate in the cytosol. 2.0h c+mlthf c+nadph c→5mthf c+nadp c (EC 1.5.1.20), encoded by WP_014621437.
- h c H+ + alac S c (S)-2-Acetolactate -> actn R c R Acetoin C4H8O2 + co2 c CO2 CO2 in the cytosol. alac S c+h c→co2 c+actn R c (EC 4.1.1.5), encoded by WP_011227170.
- actn R c R Acetoin C4H8O2 + nad c Nicotinamide adenine dinucleotide -> diact_c_Diacetyl C4H6O2 + h c H+ + nadh c Nicotinamide adenine dinucleotide - reduced in the cytosol. nad c+actn R c→h c+nadh c+diact c (EC 1.1.1.303), encoded by WP_002949780.
- 25dkglcn c 2,5-diketo-D-gluconate + h c H+ + nadph c Nicotinamide adenine dinucleotide phosphate - reduced -> nadp c Nicotinamide adenine dinucleotide phosphate + 2dhguln c 2-Dehydro-L-gulonate in the cytosol. 25dkglcn c+h c+nadph c→2dhguln c+nadp c, encoded by WP_002951320.
- h c H+ + 5fthf c 5-Formyltetrahydrofolate -> h2o c H2O H2O + methf c 5,10-Methenyltetrahydrofolate in the cytosol. 5fthf c+h c→h2o c+methf c (EC 2.1.2.10), encoded by WP_014621995.
- h2o c H2O H2O + methf c 5,10-Methenyltetrahydrofolate -> h c H+ + 5fthf c 5-Formyltetrahydrofolate in the cytosol. h2o c+methf c→5fthf c+h c (EC 2.1.2.10), encoded by WP_014621428 or WP_014621426.
- h c H+ + nadh c Nicotinamide adenine dinucleotide - reduced + o2 c O2 O2 -> h2o2 c Hydrogen peroxide + nad c Nicotinamide adenine dinucleotide in the cytosol. h c+nadh c+o2 c→h2o2 c+nad c (EC 1.6.3.1, 1.6.3.3), encoded by WP_011681305.
- pphn c Prephenate + nad c Nicotinamide adenine dinucleotide -> nadh c Nicotinamide adenine dinucleotide - reduced + co2 c CO2 CO2 + 34hpp c 3-(4-Hydroxyphenyl)pyruvate in the cytosol. nad c+pphn c→34hpp c+co2 c+nadh c (EC 1.3.1.12), encoded by WP_014621368.
- h c H+ + nadh c Nicotinamide adenine dinucleotide - reduced + pacald c Phenylacetaldehyde <-> pea c Phenylethyl alcohol + nad c Nicotinamide adenine dinucleotide in the cytosol. h c+nadh c+pacald c⇌nad c+pea c, encoded by WP_011681096.
- nad c Nicotinamide adenine dinucleotide + atp c ATP C10H12N5O13P3 -> adp c ADP C10H12N5O10P2 + h c H+ + nadp c Nicotinamide adenine dinucleotide phosphate in the cytosol. atp c+nad c→adp c+h c+nadp c (EC 2.7.1.23), encoded by WP_041829076.
- h c H+ + malACP c Malonyl-[acyl-carrier protein] + butACP c Butyryl-ACP (n-C4:0ACP) -> 3ohexACP c 3-Oxohexanoyl-[acyl-carrier protein] + co2 c CO2 CO2 + ACP c Acyl carrier protein in the cytosol. butACP c+h c+malACP c→3ohexACP c+ACP c+co2 c (EC 2.3.1.86), encoded by WP_011680782.
- pan4p c Pantetheine 4'-phosphate + h c H+ + atp c ATP C10H12N5O13P3 -> ppi c Diphosphate + dpcoa c Dephospho-CoA in the cytosol. atp c+h c+pan4p c→dpcoa c+ppi c (EC 2.7.7.3), encoded by WP_014621910.
- atp c ATP C10H12N5O13P3 + dpcoa c Dephospho-CoA -> adp c ADP C10H12N5O10P2 + h c H+ + coa c Coenzyme A in the cytosol. atp c+dpcoa c→adp c+coa c+h c (EC 2.7.1.24), encoded by WP_014621355.
- apoACP c Apoprotein [acyl carrier protein] + coa c Coenzyme A -> h c H+ + pap c Adenosine 3',5'-bisphosphate + acp c Acyl carrier Protein in the cytosol. apoACP c+coa c→h c+pap c+acp c, encoded by WP_002885495 and WP_002951878.
- gly c Glycine + pram c 5-Phospho-beta-D-ribosylamine + atp c ATP C10H12N5O13P3 <-> pi c Phosphate + adp c ADP C10H12N5O10P2 + h c H+ + gar c N1-(5-Phospho-D-ribosyl)glycinamide in the cytosol. atp c+gly c+pram c⇌adp c+gar c+h c+pi c (EC 6.3.4.13), encoded by WP_011225269.
- hdeACP c Cis-hexadec-9-enoyl-[acyl-carrier protein] (n-C16:1) + h c H+ + malACP c Malonyl-[acyl-carrier protein] -> co2 c CO2 CO2 + ACP c Acyl carrier protein + 3ocvac11eACP c 3-oxo-cis-vacc-11-enoyl-[acyl-carrier protein] in the cytosol. h c+hdeACP c+malACP c→3ocvac11eACP c+ACP c+co2 c (EC 2.3.1.179), encoded by WP_011680782.
- h c H+ + nadph c Nicotinamide adenine dinucleotide phosphate - reduced + 3ocvac11eACP c 3-oxo-cis-vacc-11-enoyl-[acyl-carrier protein] -> 3hcvac11eACP c (R)-3-hydroxy-cis-vacc-11-enoyl-[acyl-carrier protein] + nadp c Nicotinamide adenine dinucleotide phosphate in the cytosol. 3ocvac11eACP c+h c+nadph c→3hcvac11eACP c+nadp c (EC 1.1.1.100), encoded by WP_014621399 or WP_002949780.
- 3hcvac11eACP c (R)-3-hydroxy-cis-vacc-11-enoyl-[acyl-carrier protein] -> t3c11vaceACP c Trans-3-cis-11-vacceoyl-[acyl-carrier protein] + h2o c H2O H2O in the cytosol. 3hcvac11eACP c→h2o c+t3c11vaceACP c (EC 4.2.1.61), encoded by WP_002885470.
- 2 h c H+ + nadph c Nicotinamide adenine dinucleotide phosphate - reduced + malACP c Malonyl-[acyl-carrier protein] + ddcaACP c Dodecanoyl-ACP (n-C12:0ACP) -> co2 c CO2 CO2 + ACP c Acyl carrier protein + nadp c Nicotinamide adenine dinucleotide phosphate + tdeACP c Cis-tetradec-7-enoyl-[acyl-carrier protein] (n-C14:1) + h2o c H2O H2O in the cytosol. ddcaACP c+2.0h c+malACP c+nadph c→ACP c+co2 c+h2o c+nadp c+tdeACP c, encoded by WP_011680780 and WP_002949780 and WP_002885470.
- h c H+ + malACP c Malonyl-[acyl-carrier protein] + tdeACP c Cis-tetradec-7-enoyl-[acyl-carrier protein] (n-C14:1) -> 3ocpalm9eACP c 3-oxo-cis-palm-9-eoyl-[acyl-carrier protein] + co2 c CO2 CO2 + ACP c Acyl carrier protein in the cytosol. h c+malACP c+tdeACP c→3ocpalm9eACP c+ACP c+co2 c (EC 2.3.1.41), encoded by WP_011680782.
- h c H+ + nadph c Nicotinamide adenine dinucleotide phosphate - reduced + 3ocpalm9eACP c 3-oxo-cis-palm-9-eoyl-[acyl-carrier protein] -> 3hcpalm9eACP c (R)-3-hydroxy-cis-palm-9-eoyl-[acyl-carrier protein] + nadp c Nicotinamide adenine dinucleotide phosphate in the cytosol. 3ocpalm9eACP c+h c+nadph c→3hcpalm9eACP c+nadp c (EC 1.1.1.100), encoded by WP_014621399 or WP_002949780.
- 3hcpalm9eACP c (R)-3-hydroxy-cis-palm-9-eoyl-[acyl-carrier protein] -> h2o c H2O H2O + t3c9palmeACP c Trans-3-cis-9-palmitoleoyl-[acyl-carrier protein] in the cytosol. 3hcpalm9eACP c→h2o c+t3c9palmeACP c (EC 4.2.1.61), encoded by WP_002885470.
- h c H+ + csn c Cytosine + h2o c H2O H2O -> ura c Uracil + nh4 c Ammonium in the cytosol. csn c+h c+h2o c→nh4 c+ura c (EC 3.5.4.1), encoded by WP_014608735.
- cdg c 7-deaza-7-carboxyguanine + atp c ATP C10H12N5O13P3 + nh4 c Ammonium -> pi c Phosphate + adp c ADP C10H12N5O10P2 + h c H+ + h2o c H2O H2O + preq0 c 7-cyano-7-carbaguanine in the cytosol. atp c+cdg c+nh4 c→adp c+h c+h2o c+pi c+preq0 c (EC 6.3.4.20), encoded by WP_011681062.
- h c H+ + 2obut c 2-Oxobutanoate + pyr c Pyruvate -> co2 c CO2 CO2 + 2ahbut c (S)-2-Aceto-2-hydroxybutanoate in the cytosol. 2obut c+h c+pyr c→2ahbut c+co2 c (EC 2.2.1.6), encoded by (WP_014622011 and WP_002950643 and WP_011226635) or WP_014622011 or WP_002950643.
- h c H+ + 2 glx c Glyoxylate -> co2 c CO2 CO2 + 2h3oppan c 2-Hydroxy-3-oxopropanoate in the cytosol. 2.0glx c+h c→2h3oppan c+co2 c (EC 4.1.1.47), encoded by WP_014622011 or WP_002950643.
- 4 glu L c L-Glutamate + thf c 5,6,7,8-Tetrahydrofolate + 4 atp c ATP C10H12N5O13P3 <-> 4 pi c Phosphate + 4 adp c ADP C10H12N5O10P2 + 4 h c H+ + thfglu c Tetrahydrofolyl Glu 2 C24H27N8O9 in the cytosol. 4.0atp c+4.0glu L c+thf c⇌4.0adp c+4.0h c+4.0pi c+thfglu c (EC 6.3.2.17), encoded by WP_014621855 or WP_014608016.
- 2 h c H+ + nadph c Nicotinamide adenine dinucleotide phosphate - reduced + 1pyr5c c 1-Pyrroline-5-carboxylate -> pro L c L-Proline + nadp c Nicotinamide adenine dinucleotide phosphate in the cytosol. 1pyr5c c+2.0h c+nadph c→nadp c+pro L c (EC 1.5.1.2), encoded by WP_011226616.
- trnapro c TRNA(Pro) + pro L c L-Proline + atp c ATP C10H12N5O13P3 -> amp c AMP C10H12N5O7P + protrna c L-Prolyl-tRNA(Pro) + ppi c Diphosphate in the cytosol. atp c+pro L c+trnapro c→amp c+ppi c+protrna c (EC 6.1.1.15), encoded by WP_023909361.
- h c H+ + ctp c CTP C9H12N3O14P3 + 0.01 pa LLA c Phosphatidic acid Lactis specific <-> ppi c Diphosphate + 0.01 cdpdag LLA c CDPdiacylglycerol lactis specific in the cytosol. ctp c+h c+0.01pa LLA c⇌ppi c+0.01cdpdag LLA c, encoded by WP_014607913.
- glyc3p c Glycerol 3-phosphate + 0.01 cdpdag LLA c CDPdiacylglycerol lactis specific <-> h c H+ + cmp c CMP C9H12N3O8P + 0.01 pgp LLA c Phosphatidylglycerophosphate lactis specific in the cytosol. glyc3p c+0.01cdpdag LLA c⇌cmp c+h c+0.01pgp LLA c, encoded by WP_002947777.
- h c H+ + dad 2 c Deoxyadenosine + h2o c H2O H2O -> din c Deoxyinosine + nh4 c Ammonium in the cytosol. dad 2 c+h c+h2o c→din c+nh4 c (EC 3.5.4.4), encoded by WP_011225786.
- pi c Phosphate + din c Deoxyinosine <-> 2dr1p c 2-Deoxy-D-ribose 1-phosphate + hxan c Hypoxanthine in the cytosol. din c+pi c⇌2dr1p c+hxan c (EC 2.4.2.1, 2.4.2.4), encoded by WP_014621642.
- pi c Phosphate + duri c Deoxyuridine <-> ura c Uracil + 2dr1p c 2-Deoxy-D-ribose 1-phosphate in the cytosol. duri c+pi c⇌2dr1p c+ura c (EC 2.4.2.1, 2.4.2.2, 2.4.2.3, 2.4.2.4), encoded by WP_014621642.
- pi c Phosphate + dgsn c Deoxyguanosine <-> gua c Guanine + 2dr1p c 2-Deoxy-D-ribose 1-phosphate in the cytosol. dgsn c+pi c⇌2dr1p c+gua c (EC 2.4.2.1, 2.4.2.4), encoded by WP_014621642 or WP_011681179.
- pi c Phosphate + dad 2 c Deoxyadenosine <-> ade c Adenine + 2dr1p c 2-Deoxy-D-ribose 1-phosphate in the cytosol. dad 2 c+pi c⇌2dr1p c+ade c (EC 2.4.2.1), encoded by WP_014621642 or WP_011681179.
- 2dr1p c 2-Deoxy-D-ribose 1-phosphate <-> 2dr5p c 2-Deoxy-D-ribose 5-phosphate in the cytosol. 2dr1p c⇌2dr5p c (EC 5.4.2.7), encoded by WP_014727445.
- pi c Phosphate + adn c Adenosine <-> ade c Adenine + r1p c Alpha-D-Ribose 1-phosphate in the cytosol. adn c+pi c⇌ade c+r1p c (EC 2.4.2.1), encoded by WP_014621642 or WP_011681179.
- ade c Adenine + prpp c 5-Phospho-alpha-D-ribose 1-diphosphate -> amp c AMP C10H12N5O7P + ppi c Diphosphate in the cytosol. ade c+prpp c→amp c+ppi c (EC 2.4.2.7, 2.4.2.8), encoded by WP_002947203.
- r1p c Alpha-D-Ribose 1-phosphate <-> r5p c Alpha-D-Ribose 5-phosphate in the cytosol. r1p c⇌r5p c (EC 5.4.2.7, 5.4.2.2), encoded by WP_014727445.
- r5p c Alpha-D-Ribose 5-phosphate + ura c Uracil -> psd5p c Pseudouridine 5 phosphate C9H11N2O9P + h2o c H2O H2O in the cytosol. r5p c+ura c→h2o c+psd5p c, encoded by WP_014621836 or WP_024704178 or WP_014608092 or WP_014621572 or WP_014607869 or WP_014607922 or WP_014621261 or WP_014621807.
- r5p c Alpha-D-Ribose 5-phosphate + ura c Uracil <-> psd5p c Pseudouridine 5 phosphate C9H11N2O9P + h2o c H2O H2O in the cytosol. r5p c+ura c⇌h2o c+psd5p c, encoded by WP_014621836 or WP_024704178 or WP_014608092 or WP_014621572 or WP_014607869 or WP_014607922 or WP_014621261 or WP_014621807.
- r5p c Alpha-D-Ribose 5-phosphate + atp c ATP C10H12N5O13P3 <-> amp c AMP C10H12N5O7P + h c H+ + prpp c 5-Phospho-alpha-D-ribose 1-diphosphate in the cytosol. atp c+r5p c⇌amp c+h c+prpp c (EC 2.7.6.1), encoded by WP_002948994 or WP_002951446.
- 5aizc c 5-amino-1-(5-phospho-D-ribosyl)imidazole-4-carboxylate + asp L c L-Aspartate + atp c ATP C10H12N5O13P3 <-> pi c Phosphate + adp c ADP C10H12N5O10P2 + h c H+ + 25aics c (S)-2-[5-Amino-1-(5-phospho-D-ribosyl)imidazole-4-carboxamido]succinate in the cytosol. 5aizc c+asp L c+atp c⇌25aics c+adp c+h c+pi c (EC 6.3.2.6), encoded by WP_011680589.
- 25aics c (S)-2-[5-Amino-1-(5-phospho-D-ribosyl)imidazole-4-carboxamido]succinate <-> aicar c 5-Amino-1-(5-Phospho-D-ribosyl)imidazole-4-carboxamide + fum c Fumarate in the cytosol. 25aics c⇌aicar c+fum c (EC 4.3.2.2), encoded by WP_002948159.
- dcamp c N6-(1,2-Dicarboxyethyl)-AMP <-> amp c AMP C10H12N5O7P + fum c Fumarate in the cytosol. dcamp c⇌amp c+fum c (EC 4.3.2.2), encoded by WP_002948159.
- argsuc c N(omega)-(L-Arginino)succinate <-> arg L c L-Arginine + fum c Fumarate in the cytosol. argsuc c⇌arg L c+fum c (EC 4.3.2.1), encoded by WP_002953530.
- trnaarg c TRNA(Arg) + arg L c L-Arginine + atp c ATP C10H12N5O13P3 -> amp c AMP C10H12N5O7P + argtrna c L-Arginyl-tRNA(Arg) + ppi c Diphosphate in the cytosol. arg L c+atp c+trnaarg c→amp c+argtrna c+ppi c (EC 6.1.1.19), encoded by WP_014621010.
- h c H+ + malACP c Malonyl-[acyl-carrier protein] + dcaACP c Decanoyl-ACP (n-C10:0ACP) -> co2 c CO2 CO2 + ACP c Acyl carrier protein + 3oddecACP c 3-Oxododecanoyl-[acyl-carrier protein] in the cytosol. dcaACP c+h c+malACP c→3oddecACP c+ACP c+co2 c (EC 2.3.1.86), encoded by WP_011680782.
- h c H+ + fmn c FMN C17H19N4O9P + atp c ATP C10H12N5O13P3 -> fad c Flavin adenine dinucleotide oxidized + ppi c Diphosphate in the cytosol. atp c+fmn c+h c→fad c+ppi c (EC 2.7.7.2), encoded by WP_011681127.
- h c H+ + butacp c Butyryl acyl carrier protein + malacp_c_Malonyl acyl carrier protein -> 3oxhacp c 3 Oxohexanoyl acyl carrier protein + co2 c CO2 CO2 + acp c Acyl carrier Protein in the cytosol. h c+butacp c+malacp c→co2 c+3oxhacp c+acp c, encoded by WP_011680782.
- 3oxhacp c 3 Oxohexanoyl acyl carrier protein + h c H+ + nadph c Nicotinamide adenine dinucleotide phosphate - reduced -> nadp c Nicotinamide adenine dinucleotide phosphate + 3hhacp c 3 Hydroxyhexanoyl acp in the cytosol. h c+nadph c+3oxhacp c→nadp c+3hhacp c, encoded by WP_002949780.
- 3hhacp c 3 Hydroxyhexanoyl acp -> 2theacp c Trans Hex 2 enoyl acp + h2o c H2O H2O in the cytosol. 3hhacp c→h2o c+2theacp c, encoded by WP_002885470.
- h c H+ + ddeacp c Dodecanoyl acyl carrier protein + malacp_c_Malonyl acyl carrier protein -> co2 c CO2 CO2 + 3oxtdacp c 3 Oxotetradecanoyl acyl carrier protein + acp c Acyl carrier Protein in the cytosol. h c+ddeacp c+malacp c→co2 c+3oxtdacp c+acp c, encoded by WP_011680782.
- h c H+ + nadph c Nicotinamide adenine dinucleotide phosphate - reduced + 3oxtdacp c 3 Oxotetradecanoyl acyl carrier protein -> nadp c Nicotinamide adenine dinucleotide phosphate + 3htdacp c 3R 3 Hydroxytetradecanoyl acyl carrier protein in the cytosol. h c+nadph c+3oxtdacp c→nadp c+3htdacp c, encoded by WP_002949780.
- 3htdacp c 3R 3 Hydroxytetradecanoyl acyl carrier protein -> 2ttdeacp c Trans Tetradec 2 enoyl acyl carrier protein + h2o c H2O H2O in the cytosol. 3htdacp c→h2o c+2ttdeacp c, encoded by WP_002885470.
- h c H+ + 2 pyr c Pyruvate -> co2 c CO2 CO2 + alac S c (S)-2-Acetolactate in the cytosol. h c+2.0pyr c→alac S c+co2 c (EC 2.2.1.6), encoded by (WP_014622011 and WP_002950643 and WP_011226635) or WP_014622011 or WP_002949243 or WP_002950643 or WP_011226635.
- h c H+ + orot5p c Orotidine 5'-phosphate -> co2 c CO2 CO2 + ump c UMP C9H11N2O9P in the cytosol. h c+orot5p c→co2 c+ump c (EC 4.1.1.23), encoded by WP_014621553.
- h2o c H2O H2O + ump c UMP C9H11N2O9P -> pi c Phosphate + uri c Uridine in the cytosol. h2o c+ump c→pi c+uri c (EC 3.1.3.5), encoded by WP_014608464 or WP_082321149.
- pi c Phosphate + ibcoa c Isobutyryl-CoA -> ib p c Isobutyryl phosphate + coa c Coenzyme A in the cytosol. pi c+ibcoa c→coa c+ib p c, encoded by WP_024703942.
- accoa c Acetyl-CoA + ser L c L-Serine <-> acser c O-Acetyl-L-serine + coa c Coenzyme A in the cytosol. accoa c+ser L c⇌acser c+coa c (EC 2.3.1.30), encoded by WP_041827423 or WP_002948444.
- acser c O-Acetyl-L-serine + h2s c Hydrogen sulfide -> ac c Acetate + h c H+ + cys L c L-Cysteine in the cytosol. acser c+h2s c→ac c+cys L c+h c (EC 2.5.1.65, 2.5.1.47), encoded by WP_011681066 or WP_014621180 or WP_011225850 or WP_002946733 or WP_014621566.
- iscs c IscS sulfur acceptor protein + cys L c L-Cysteine -> iscssh c IscS with bound sulfur + ala L c L-Alanine in the cytosol. cys L c+iscs c→ala L c+iscssh c, encoded by WP_014608554 or WP_002949814.
- pydx5p c Pyridoxal 5'-phosphate + ala L c L-Alanine -> pyam5p c Pyridoxamine 5'-phosphate + pyr c Pyruvate in the cytosol. ala L c+pydx5p c→pyam5p c+pyr c, encoded by WP_014621428 or WP_014621426.
- akg c 2-Oxoglutarate + ala L c L-Alanine <-> glu L c L-Glutamate + pyr c Pyruvate in the cytosol. akg c+ala L c⇌glu L c+pyr c (EC 2.6.1.2), encoded by WP_011680586 or WP_014621227 or WP_014621460 or WP_011226456.
- accoa c Acetyl-CoA + glu L c L-Glutamate -> acglu c N-Acetyl-L-glutamate + h c H+ + coa c Coenzyme A in the cytosol. accoa c+glu L c→acglu c+coa c+h c (EC 2.3.1.1), encoded by WP_014621229.
- acglu c N-Acetyl-L-glutamate + atp c ATP C10H12N5O13P3 -> adp c ADP C10H12N5O10P2 + acg5p c N-Acetyl-L-glutamyl 5-phosphate in the cytosol. acglu c+atp c→acg5p c+adp c (EC 2.7.2.8), encoded by WP_014608052.
- glu L c L-Glutamate + acorn c N2-Acetyl-L-ornithine <-> acglu c N-Acetyl-L-glutamate + orn__L_c_L Ornithine C5H13N2O2 in the cytosol. acorn c+glu L c⇌acglu c+orn L c (EC 2.3.1.35), encoded by WP_014621229.
- glu L c L-Glutamate + acorn c N2-Acetyl-L-ornithine <-> acglu c N-Acetyl-L-glutamate + orn c Ornithine in the cytosol. acorn c+glu L c⇌acglu c+orn c (EC 2.3.1.35), encoded by WP_014621229.
- orn c Ornithine + cbp c Carbamoyl phosphate <-> pi c Phosphate + h c H+ + citr L c L-Citrulline in the cytosol. cbp c+orn c⇌citr L c+h c+pi c (EC 2.1.3.3), encoded by WP_014621346.
- orn__L_c_L Ornithine C5H13N2O2 + cbp c Carbamoyl phosphate <-> pi c Phosphate + h c H+ + citr L c L-Citrulline in the cytosol. cbp c+orn L c⇌citr L c+h c+pi c (EC 2.1.3.3), encoded by WP_014621346.
- citr L c L-Citrulline + asp L c L-Aspartate + atp c ATP C10H12N5O13P3 -> amp c AMP C10H12N5O7P + argsuc c N(omega)-(L-Arginino)succinate + h c H+ + ppi c Diphosphate in the cytosol. asp L c+atp c+citr L c→amp c+argsuc c+h c+ppi c (EC 6.3.4.5), encoded by WP_002953531.
- 3 h c H+ + 2 nadph c Nicotinamide adenine dinucleotide phosphate - reduced + malACP c Malonyl-[acyl-carrier protein] + dcaACP c Decanoyl-ACP (n-C10:0ACP) -> co2 c CO2 CO2 + ACP c Acyl carrier protein + 2 nadp c Nicotinamide adenine dinucleotide phosphate + h2o c H2O H2O + ddcaACP c Dodecanoyl-ACP (n-C12:0ACP) in the cytosol. dcaACP c+3.0h c+malACP c+2.0nadph c→ACP c+co2 c+ddcaACP c+h2o c+2.0nadp c, encoded by WP_011680780 and WP_002949780 and WP_002885470.
- 3 h c H+ + 2 nadph c Nicotinamide adenine dinucleotide phosphate - reduced + malACP c Malonyl-[acyl-carrier protein] + ddcaACP c Dodecanoyl-ACP (n-C12:0ACP) -> co2 c CO2 CO2 + ACP c Acyl carrier protein + 2 nadp c Nicotinamide adenine dinucleotide phosphate + h2o c H2O H2O + myrsACP c Myristoyl-ACP (n-C14:0ACP) in the cytosol. ddcaACP c+3.0h c+malACP c+2.0nadph c→ACP c+co2 c+h2o c+myrsACP c+2.0nadp c, encoded by WP_011680780 and WP_002949780 and WP_002885470.
- 3 h c H+ + 2 nadph c Nicotinamide adenine dinucleotide phosphate - reduced + malACP c Malonyl-[acyl-carrier protein] + myrsACP c Myristoyl-ACP (n-C14:0ACP) -> co2 c CO2 CO2 + ACP c Acyl carrier protein + 2 nadp c Nicotinamide adenine dinucleotide phosphate + palmACP c Palmitoyl-ACP (n-C16:0ACP) + h2o c H2O H2O in the cytosol. 3.0h c+malACP c+myrsACP c+2.0nadph c→ACP c+co2 c+h2o c+2.0nadp c+palmACP c, encoded by WP_011680780 and WP_002949780 and WP_002885470.
- 2 h c H+ + nadph c Nicotinamide adenine dinucleotide phosphate - reduced + malACP c Malonyl-[acyl-carrier protein] + palmACP c Palmitoyl-ACP (n-C16:0ACP) -> co2 c CO2 CO2 + ACP c Acyl carrier protein + nadp c Nicotinamide adenine dinucleotide phosphate + octeACP c Cis-octadec-11-enoyl-[acyl-carrier protein] (n-C18:1) + h2o c H2O H2O in the cytosol. 2.0h c+malACP c+nadph c+palmACP c→ACP c+co2 c+h2o c+nadp c+octeACP c, encoded by WP_011680780 and WP_002949780 and WP_002885470.
- h c H+ + malACP c Malonyl-[acyl-carrier protein] + palmACP c Palmitoyl-ACP (n-C16:0ACP) -> 3ooctdACP c 3-Oxooctadecanoyl-[acyl-carrier protein] + co2 c CO2 CO2 + ACP c Acyl carrier protein in the cytosol. h c+malACP c+palmACP c→3ooctdACP c+ACP c+co2 c (EC 2.3.1.41), encoded by WP_011680782.
- 2 h c H+ + nadph c Nicotinamide adenine dinucleotide phosphate - reduced + malACP c Malonyl-[acyl-carrier protein] + myrsACP c Myristoyl-ACP (n-C14:0ACP) -> hdeACP c Cis-hexadec-9-enoyl-[acyl-carrier protein] (n-C16:1) + co2 c CO2 CO2 + ACP c Acyl carrier protein + nadp c Nicotinamide adenine dinucleotide phosphate + h2o c H2O H2O in the cytosol. 2.0h c+malACP c+myrsACP c+nadph c→ACP c+co2 c+h2o c+hdeACP c+nadp c, encoded by WP_011680780 and WP_002949780 and WP_002885470.
- h c H+ + malACP c Malonyl-[acyl-carrier protein] + ddcaACP c Dodecanoyl-ACP (n-C12:0ACP) -> co2 c CO2 CO2 + ACP c Acyl carrier protein + 3omrsACP c 3-Oxotetradecanoyl-[acyl-carrier protein] in the cytosol. ddcaACP c+h c+malACP c→3omrsACP c+ACP c+co2 c (EC 2.3.1.86), encoded by WP_011680782.
- octa c Octanoate (n-C8:0) + h c H+ + atp c ATP C10H12N5O13P3 -> amp c AMP C10H12N5O7P + ppi c Diphosphate + octapb c Octanoate (protein bound) in the cytosol. atp c+h c+octa c→amp c+octapb c+ppi c, encoded by WP_014621575.
- h c H+ + nadh c Nicotinamide adenine dinucleotide - reduced + 4mop c 4-Methyl-2-oxopentanoate <-> nad c Nicotinamide adenine dinucleotide + 2hxic L c L 2 hydroxyisocaproate in the cytosol. 4mop c+h c+nadh c⇌nad c+2hxic L c, encoded by WP_014621038.
- thr L c L-Threonine + nad c Nicotinamide adenine dinucleotide -> h c H+ + nadh c Nicotinamide adenine dinucleotide - reduced + 2aobut c L-2-Amino-3-oxobutanoate in the cytosol. nad c+thr L c→2aobut c+h c+nadh c (EC 1.1.1.103), encoded by WP_011681096.
- 2 ala D c D-Alanine + atp c ATP C10H12N5O13P3 <-> pi c Phosphate + adp c ADP C10H12N5O10P2 + h c H+ + alaala c D-Alanyl-D-alanine in the cytosol. 2.0ala D c+atp c⇌adp c+alaala c+h c+pi c (EC 6.3.2.4), encoded by WP_014621882.
- alaala c D-Alanyl-D-alanine + ugmd c UDP-N-acetylmuramoyl-L-alanyl-D-gamma-glutamyl-meso-2,6-diaminopimelate + atp c ATP C10H12N5O13P3 -> pi c Phosphate + adp c ADP C10H12N5O10P2 + h c H+ + ugmda c UDP-N-acetylmuramoyl-L-alanyl-D-glutamyl-meso-2,6-diaminopimeloyl-D-alanyl-D-alanine in the cytosol. alaala c+atp c+ugmd c→adp c+h c+pi c+ugmda c (EC 6.3.2.10), encoded by WP_014608619.
- h c H+ + malACP c Malonyl-[acyl-carrier protein] + malcoame c Malonyl-CoA methyl ester -> co2 c CO2 CO2 + ogmeACP c 3-Oxo-glutaryl-[acyl-carrier protein] methyl ester + coa c Coenzyme A in the cytosol. h c+malACP c+malcoame c→co2 c+coa c+ogmeACP c, encoded by WP_002949773.
- h c H+ + al26da c N6 Acetyl LL 2 6 diaminoheptanedioate + h2o c H2O H2O -> ac c Acetate + 26dap LL c LL-2,6-Diaminoheptanedioate in the cytosol. h c+h2o c+al26da c→26dap LL c+ac c, encoded by WP_014621327 or WP_011681671.
- h c H+ + nadph c Nicotinamide adenine dinucleotide phosphate - reduced + 3oxhdacp c 3 Oxohexadecanoyl acp -> nadp c Nicotinamide adenine dinucleotide phosphate + 3hpaacp c 3R 3 Hydroxypalmitoyl acyl carrier protein in the cytosol. h c+nadph c+3oxhdacp c→nadp c+3hpaacp c, encoded by WP_002949780.
- 3hpaacp c 3R 3 Hydroxypalmitoyl acyl carrier protein -> 2thdeacp c Trans Hexadec 2 enoyl acyl carrier protein + h2o c H2O H2O in the cytosol. 3hpaacp c→h2o c+2thdeacp c, encoded by WP_002885470.
- 2 h c H+ + 3sala c 3-Sulfino-L-alanine -> ala L c L-Alanine + so2 c Sulfur dioxide in the cytosol. 3sala c+2.0h c→ala L c+so2 c (EC 4.1.1.12, 4.4.1.1), encoded by WP_011680670.
- pimACP c Pimeloyl-[acyl-carrier protein] + ala L c L-Alanine -> 8aonn c 8-Amino-7-oxononanoate + co2 c CO2 CO2 + ACP c Acyl carrier protein in the cytosol. ala L c+pimACP c→8aonn c+ACP c+co2 c (EC 2.3.1.47), encoded by WP_152902827.
- 8aonn c 8-Amino-7-oxononanoate + amet c S-Adenosyl-L-methionine <-> dann c 7,8-Diaminononanoate + amob c S-Adenosyl-4-methylthio-2-oxobutanoate in the cytosol. 8aonn c+amet c⇌amob c+dann c (EC 2.6.1.62), encoded by WP_011680827.
- trnaala c TRNA(Ala) + ala L c L-Alanine + atp c ATP C10H12N5O13P3 -> amp c AMP C10H12N5O7P + alatrna c L-Alanyl-tRNA(Ala) + ppi c Diphosphate in the cytosol. ala L c+atp c+trnaala c→alatrna c+amp c+ppi c (EC 6.1.1.7), encoded by WP_002949898.
- ala L c L-Alanine <-> ala D c D-Alanine in the cytosol. ala L c⇌ala D c (EC 5.1.1.1), encoded by WP_014621948.
- pydx5p c Pyridoxal 5'-phosphate + ala D c D-Alanine -> pyam5p c Pyridoxamine 5'-phosphate + pyr c Pyruvate in the cytosol. ala D c+pydx5p c→pyam5p c+pyr c, encoded by WP_014621428 or WP_014621426.
- aspsa c L-Aspartate 4-semialdehyde + pyr c Pyruvate -> 23dhdp c 2,3-Dihydrodipicolinate + h c H+ + 2 h2o c H2O H2O in the cytosol. aspsa c+pyr c→23dhdp c+h c+2.0h2o c, encoded by WP_014608458.
- 23dhdp c 2,3-Dihydrodipicolinate + h c H+ + nadph c Nicotinamide adenine dinucleotide phosphate - reduced -> thdp c 2,3,4,5-Tetrahydrodipicolinate + nadp c Nicotinamide adenine dinucleotide phosphate in the cytosol. 23dhdp c+h c+nadph c→nadp c+thdp c (EC 1.3.1.26), encoded by WP_004197279.
- thdp c 2,3,4,5-Tetrahydrodipicolinate + succoa c Succinyl-CoA + h2o c H2O H2O -> sl2a6o c N-Succinyl-2-L-amino-6-oxoheptanedioate + coa c Coenzyme A in the cytosol. h2o c+succoa c+thdp c→coa c+sl2a6o c (EC 2.3.1.117), encoded by WP_002951996.
- akg c 2-Oxoglutarate + sl26da c N-Succinyl-LL-2,6-diaminoheptanedioate <-> glu L c L-Glutamate + sl2a6o c N-Succinyl-2-L-amino-6-oxoheptanedioate in the cytosol. akg c+sl26da c⇌glu L c+sl2a6o c (EC 2.6.1.17), encoded by WP_011680827.
- glu L c L-Glutamate + trnagln c TRNA(Gln) + atp c ATP C10H12N5O13P3 -> amp c AMP C10H12N5O7P + ppi c Diphosphate + glutrna gln c L-Glutamyl-tRNA(Gln) in the cytosol. atp c+glu L c+trnagln c→amp c+ppi c+glutrna gln c (EC 6.1.1.24), encoded by WP_002953532.
- glu L c L-Glutamate + 3php c 3-Phosphohydroxypyruvate -> pser L c O-Phospho-L-serine + akg c 2-Oxoglutarate in the cytosol. 3php c+glu L c→akg c+pser L c (EC 2.6.1.52), encoded by WP_011227455.
- akg c 2-Oxoglutarate + acorn c N2-Acetyl-L-ornithine <-> glu L c L-Glutamate + acg5sa c N-Acetyl-L-glutamate 5-semialdehyde in the cytosol. acorn c+akg c⇌acg5sa c+glu L c (EC 2.6.1.11), encoded by WP_011680827.
- trnaglu c TRNA (Glu) + glu L c L-Glutamate + atp c ATP C10H12N5O13P3 -> amp c AMP C10H12N5O7P + ppi c Diphosphate + glutrna c L-Glutamyl-tRNA(Glu) in the cytosol. atp c+glu L c+trnaglu c→amp c+glutrna c+ppi c (EC 6.1.1.17, 6.1.1.24), encoded by WP_002953532.
- akg c 2-Oxoglutarate + cys L c L-Cysteine <-> glu L c L-Glutamate + mercppyr c Mercaptopyruvate in the cytosol. akg c+cys L c⇌glu L c+mercppyr c (EC 2.6.1.1, 2.6.1.3), encoded by WP_011680586 or WP_014621227 or WP_014621460 or WP_011226456 or WP_014621827.
- akg c 2-Oxoglutarate + trp L c L-Tryptophan <-> indpyr c Indolepyruvate C11H8NO3 + glu L c L-Glutamate in the cytosol. akg c+trp L c⇌glu L c+indpyr c (EC 2.6.1.27), encoded by WP_011680586 or WP_014621227 or WP_014621460 or WP_011226456 or WP_011680761.